One subsystem of Roseibacterium-elongatum (paromita98/RECONSTRUCTION-OF-GENOME-SCALE-METABOLIC-MODEL), a genome-scale metabolic model of Roseicyclus elongatus: 4 reactions and 8 genes.

1. oxaloacetate carboxy-lyase (pyruvate-forming), EC 1.1.1.40
   H+ + Oxaloacetate → CO2 + Pyruvate  (cytosol)
   Genes: NZ_CP004372_1_3317902_3321339 or NZ_CP004372_1_1037305_1036064 or NZ_CP004372_1_3520757_3519615

2. D-4-Hydroxy-2-oxoglutarate glyoxylate-lyase, EC 4.1.1.112, 4.1.1.3, 7.2.4.2
   (2R)-2-hydroxy-4-oxopentanedioate ⇌ Pyruvate + Glyoxalate  (cytosol)
   Genes: NZ_CP004372_1_3317902_3321339

3. methyloxaloacetate carboxy-lyase (2-oxobutanoate-forming), EC 4.1.1.112, 4.1.1.3, 7.2.4.2
   H+ + Methyloxaloacetate → CO2 + 2-Oxobutyrate  (cytosol)
   Genes: NZ_CP004372_1_3317902_3321339

4. 5-carboxymethyl-2-hydroxymuconic-semialdehyde:NAD+ oxidoreductase, EC 1.2.1.60
   H2O + NAD + 5-Carboxymethyl-2-hydroxymuconic semialdehyde ⇌ 2 H+ + NADH + 5-Carboxymethyl-2-hydroxymuconate  (cytosol)
   Genes: NZ_CP004372_1_1262292_1260877 or NZ_CP004372_1_2198513_2197098 or NZ_CP004372_1_3537424_3536006 or NZ_CP004372_1_561563_560139 or NZ_CP004372_1_776110_774680

Subsystem: protocatechuate degradation I (meta-cleavage pathway)